One subsystem of S. cerevisiae genome-scale model (desmondlun/MOST), a genome-scale metabolic model of an organism or community that the file does not name: 10 reactions.

reaction | equation | compartment | EC | gene rule | PMID
Homoserine O-acetyltransferase | acetyl-CoA + L-homoserine <-> coenzyme A + O-acetyl-L-homoserine | cytosol | 2.3.1.31 | - | -
Sulfate adenylyltransferase | ATP + sulfate -> 5'-adenylyl sulfate + diphosphate | cytosol | 2.7.7.4 | - | -
Adenylyl-sulfate kinase | 5'-adenylyl sulfate + ATP -> 3'-phospho-5'-adenylyl sulfate + ADP | cytosol | 2.7.1.25 | - | -
Phosphoadenosine phosphosulfate reductase | 3'-phospho-5'-adenylyl sulfate + thioredoxin dithiol -> adenosine 3',5'-bisphosphate + thioredoxin disulfide + sulfite | cytosol | 1.8.4.8 | - | -
3'(2'),5'-bisphosphate nucleotidase | adenosine 3',5'-bisphosphate -> AMP + phosphate | cytosol | 3.1.3.7 | - | -
Sulfite reductase [NADPH] subunit beta | 3 NADPH + sulfite <-> H2S + 3 NADP(+) | cytosol | 1.8.1.2 | - | -
Sulfite reductase [NADPH] flavoprotein component | 3 NADPH + sulfite <-> H2S + 3 NADP(+) | cytosol | 1.8.1.2 | - | -
Putative cysteine synthase | H2S + O-acetyl-L-serine -> acetate + L-cysteine | cytosol | 2.5.1.47 | - | -
ADP-sulfurylase | ADP + sulfate <-> 5'-adenylyl sulfate + phosphate | cytosol | 2.7.7.5 | - | -
Serine transacetylase | acetyl-CoA + L-serine -> coenzyme A + O-acetyl-L-serine | cytosol | 2.3.1.30 | - | -

Subsystem: Cysteine metabolism